anthranilate degradation II (aerobic) in Diaphorobacter nitroreducens
Subsystem of Diaphorobacter-nitroreducens (paromita98/RECONSTRUCTION-OF-GENOME-SCALE-METABOLIC-MODEL), a genome-scale metabolic model of Diaphorobacter nitroreducens. It holds 4 reactions.

1. Anthranilate:CoA ligase (AMP-forming) (rxn00723_c0), EC 6.2.1.32
   ATP + CoA + Anthranilate -> PPi + AMP + Anthranilyl-CoA  (cytosol)

2. anthranilyl-CoA,NADH:oxygen oxidoreductase (de-aromatizing) (rxn02808_c0), EC 1.14.13.40
   2 H+ + O2 + 2 NADH + Anthranilyl-CoA -> H2O + 2 NAD + 2-Amino-5-oxo-cyclohex-1-enecarboxy-CoA  (cytosol)

3. anthranilyl-CoA,NADH:oxygen oxidoreductase (de-aromatizing) (rxn02809_c0), EC 1.14.13.40
   2 H+ + O2 + 2 NADPH + Anthranilyl-CoA -> H2O + 2 NADP + 2-Amino-5-oxo-cyclohex-1-enecarboxy-CoA  (cytosol)

4. N-Methylanthranilate:CoA ligase (AMP-forming) (rxn05125_c0), EC 6.2.1.32
   ATP + CoA + N-Methylanthranilate -> PPi + AMP + N-Methylanthraniloyl-CoA  (cytosol)